Vitamin B6 metabolism in Pseudomonas psychrophila HA 4
Subsystem of AGORA2 Pseudomonas psychrophila HA 4, a genome-scale metabolic model of Pseudomonas psychrophila HA 4, version 2.01. It holds 13 reactions and 9 genes.
Reactions are grouped by the subsystem they have in other AGORA2 strains.

1. Erythrose 4-phosphate dehydrogenase, EC 1.2.1.72
   D-Erythrose 4-phosphate + Water + Nicotinamide adenine dinucleotide <-> 4-Phospho-D-erythronate + 2 proton + Nicotinamide adenine dinucleotide - reduced  (cytoplasm)
   Genes: B347_RS0119570 or B347_RS0104390

2. Erythronate 4-phosphate (4per) dehydrogenase, EC 1.1.1.290
   4-Phospho-D-erythronate + Nicotinamide adenine dinucleotide <-> proton + Nicotinamide adenine dinucleotide - reduced + 2-Oxo-3-hydroxy-4-phosphobutanoate  (cytoplasm)
   Genes: B347_RS0124355

3. O-Phospho-4-hydroxy-L-threonine:2-oxoglutarate aminotransferase, EC 2.6.1.52
   L-glutamate + 2-Oxo-3-hydroxy-4-phosphobutanoate <-> 2-Oxoglutarate + O-Phospho-4-hydroxy-L-threonine  (cytoplasm)
   Genes: B347_RS0123045

4. 4-Hydroxy-L-threonine synthase, EC 4.2.3.1
   Water + O-Phospho-4-hydroxy-L-threonine -> 4-Hydroxy-L-threonine + hydrogenphosphate  (cytoplasm)
   Genes: B347_RS0120885

5. NAD-dependent threonine 4-phosphate dehydrogenase, EC 1.1.1.262
   Nicotinamide adenine dinucleotide + O-Phospho-4-hydroxy-L-threonine <-> 2-Amino-3-oxo-4-phosphonooxybutyrate + proton + Nicotinamide adenine dinucleotide - reduced  (cytoplasm)
   Genes: B347_RS0111405

6. pyridoxine 5-phosphate synthase, EC 2.6.99.2
   3-Amino-2-oxopropyl phosphate + 1-deoxy-D-xylulose 5-phosphate -> 2 Water + proton + Pyridoxine 5-phosphate + hydrogenphosphate  (cytoplasm)
   Genes: B347_RS0123575

7. Pyridoxine 5-Phosphate Oxidase, EC 1.4.3.5
   O2 + Pyridoxine 5-phosphate -> Hydrogen peroxide + Pyridoxal 5-phosphate  (cytoplasm)
   Genes: B347_RS0117760

8. pyridoxine 5-phosphate oxidase (anaerboic, EC 1.4.3.5
   Nicotinamide adenine dinucleotide + Pyridoxine 5-phosphate -> proton + Nicotinamide adenine dinucleotide - reduced + Pyridoxal 5-phosphate  (cytoplasm)

9. Pyridoxine biosynthesis glutamine amidotransferase, EC 2.4.2.-
   Glyceraldehyde 3-phosphate + L-glutamine + D-ribulose 5-phosphate(2-) -> L-glutamate + 3 Water + proton + hydrogenphosphate + Pyridoxal 5-phosphate  (cytoplasm)

10. Pyridoxamine Kinase, EC 2.7.1.35
   ATP + Pyridoxamine -> ADP + proton + Pyridoxamine 5-phosphate  (cytoplasm)
   Genes: B347_RS0107540

11. Pyridoxamine 5-Phosphate Oxidase, EC 1.4.3.5
   Water + O2 + Pyridoxamine 5-phosphate -> Hydrogen peroxide + Ammonium + Pyridoxal 5-phosphate  (cytoplasm)
   Genes: B347_RS0117760

12. Pyridoxal Kinase, EC 2.7.1.35
   ATP + Pyridoxal -> ADP + proton + Pyridoxal 5-phosphate  (cytoplasm)
   Genes: B347_RS0107540

13. Pyridoxine Kinase, EC 2.7.1.35
   ATP + Pyridoxine -> ADP + proton + Pyridoxine 5-phosphate  (cytoplasm)
   Genes: B347_RS0107540

Genes: B347_RS0120885, B347_RS0119570, B347_RS0104390, B347_RS0123045, B347_RS0117760, B347_RS0123575, B347_RS0124355, B347_RS0111405, B347_RS0107540